Chlorocyclohexane and chlorobenzene degradation in Pseudomonas fluorescens (strain Pf-5 / ATCC BAA-477)
Subsystem of Path2Models BMID000000140239, a genome-scale metabolic model of Pseudomonas fluorescens (strain Pf-5 / ATCC BAA-477). It holds 6 reactions and 3 genes.
The model assigns no subsystems; reactions are grouped by the KEGG pathway of their KEGG reaction, so a group may be only a fragment of its pathway. Arrows are two-way because the pipeline did not curate directions.

1. catechol:oxygen 1,2-oxidoreductase, EC 1.13.11.1
   2 H(+) + 2-chloro-cis,cis-muconate(2-) <=> 3-chlorocatechol + dioxygen  (intracellular)
   Genes: PFL_3860

2. catechol:oxygen 1,2-oxidoreductase, EC 1.13.11.1
   H(+) + 2,3,5-trichloro-cis,cis-muconate(2-) <=> dioxygen + 3,4,6-trichlorocatechol  (intracellular)
   Genes: PFL_3860

3. R04258, EC 1.13.11.1
   2 H(+) + 3-chloro-cis,cis-muconate(2-) <=> 4-chlorocatechol + dioxygen  (intracellular)
   Genes: PFL_3860

4. tetrachlorocatechol:oxygen 1,2-oxidoreductase, EC 1.13.11.1
   H(+) + tetrachloro-cis,cis-muconate(2-) <=> dioxygen + tetrachlorocatechol  (intracellular)
   Genes: PFL_3860

5. R05390, EC 5.5.1.1
   H(+) + 3-chloro-cis,cis-muconate(2-) <=> CO(2) + Cl(-) + protoanemonin  (intracellular)
   Genes: PFL_3862

6. Chloroacetic acid halidohydrolase, EC 3.8.1.10, 3.8.1.2, 3.8.1.3, 3.8.1.9
   H(+) + glycolate + Cl(-) <=> chloroacetate + H2O  (intracellular)
   Genes: PFL_4714